One subsystem of AGORA2 Staphylococcus epidermidis AU12 03, a genome-scale metabolic model of Staphylococcus epidermidis AU12 03, version 2.01: 7 reactions and 4 genes.

reaction | equation | compartment | EC | gene rule | PMID
5-aminosalicylic acid acetylation | 5-Aminosalicylic Acid (Mesalamine) [extracellular space] + Acetyl-CoA [cytosol] -> N-Acetyl-5-Aminosalicylic Acid [extracellular space] + Coenzyme A [cytosol] | several | - | 1220510.3.1674_49.peg | -
Glycerone Phosphate Phosphohydrolase (Fostamatinib) | O2 [extracellular space] + R788 (Fostamatinib) [extracellular space] -> Carbon dioxide [extracellular space] + proton [cytosol] + hydrogenphosphate [cytosol] + R406 [extracellular space] | several | - | 1220510.3.1611.peg | -
Chloramphenicol Microbiota nitroreduction | Chloramphenicol + proton + Nicotinamide adenine dinucleotide phosphate - reduced <-> Water + Nicotinamide adenine dinucleotide phosphate + Nitrosochloramphenicol | cytosol | - | 1220510.3.1497.peg | -
Clonazepam Microbiota nitroreduction | Clonazepam + 3 proton + 3 Nicotinamide adenine dinucleotide phosphate - reduced <-> 7-Aminoclonazepam + 2 Water + 3 Nicotinamide adenine dinucleotide phosphate | cytosol | - | 1220510.3.1497.peg | -
Cytidine Deaminase (Gemcitabine) | Gemcitabine + Water + proton -> 2,2-Difluorodeoxyuridine + Ammonium | cytosol | - | 1220510.3.237.peg | -
5-aminosalicylic acid acetylation | Acetyl-CoA [cytosol] + Isoniazid [extracellular space] <-> N-Acetylisoniazid [extracellular space] + Coenzyme A [cytosol] | several | - | 1220510.3.1674_49.peg | -
Nitrazepam Microbiota nitroreduction | 3 proton + 3 Nicotinamide adenine dinucleotide phosphate - reduced + Nitrazepam, Benzalin, Neozepam <-> 7-Amino Nitrozepam + 2 Water + 3 Nicotinamide adenine dinucleotide phosphate | cytosol | - | 1220510.3.1497.peg | -

Subsystem: Drug metabolism